One subsystem of Rectum.out.p_ctg.gfa.seq.fa.len.circular.fa.090 (ParkinsonLab/ChickenGIT_modeling), a genome-scale metabolic model of an organism or community that the file does not name: 4 reactions and 2 genes.

1. 2-phospho-D-glycerate hydro-lyase (phosphoenolpyruvate-forming), EC 4.2.1.11
   2-Phospho-D-glycerate <=> H2O + Phosphoenolpyruvate  (cytosol)
   Genes: Rectum_out_p_ctg_gfa_seq_fa_len_circular_1266327_1265062

2. 2,3-bisphospho-D-glycerate 2-phosphohydrolase, EC 5.4.2.11, 3.1.3.13
   H2O + DPG => Phosphate + 2 H+ + 3-Phosphoglycerate  (cytosol)

3. 2-Phospho-D-glycerate 2,3-phosphomutase, EC 5.4.2.12
   2-Phospho-D-glycerate <=> 3-Phosphoglycerate  (cytosol)
   Genes: Rectum_out_p_ctg_gfa_seq_fa_len_circular_1268747_1267248

4. 3-Phospho-D-erythronate hydro-lyase, EC 4.2.1.11
   3-Phospho-D-erythronate <=> H2O + Phosphoenol-4-deoxy-3-tetrulosonate  (cytosol)
   Genes: Rectum_out_p_ctg_gfa_seq_fa_len_circular_1266327_1265062

Genes: Rectum_out_p_ctg_gfa_seq_fa_len_circular_1266327_1265062, Rectum_out_p_ctg_gfa_seq_fa_len_circular_1268747_1267248

Subsystem: formaldehyde assimilation I (serine pathway)